Xylan Metabolism in an organism or community that the file does not name
Subsystem of SRR9206111.asm1 (Gibbons-Lab/2021_microbiome_course_data), a genome-scale metabolic model of an organism or community that the file does not name. It holds 4 reactions and 2 genes.
The model file names no subsystems; reactions are grouped by the subsystem or pathway that their identifiers have in BiGG, VMH, KEGG or MetaCyc, so a group may be only a fragment of its pathway.

- H2O + Xylan (4 backbone units, 1 glcur side chain) <-> D-Glucuronate + Xylotetraose in the cytosol. Alpha-glucuronidase, de-branching xylan, no gene assigned. MetaNetX MNXR100232.
- 3 H2O + Xylotetraose <-> 4 D-Xylose in the cytosol. Exo-xylosidase, encoded by k141_677_38 or k141_840_38. MetaNetX MNXR105258.
- 2 H2O + Xylotriose <-> 3 D-Xylose in the cytosol. Exo-xylosidase, encoded by k141_677_38 or k141_840_38. MetaNetX MNXR105259.
- H2O + Xylobiose <-> 2 D-Xylose in the cytosol. Exo-xylosidase, encoded by k141_677_38 or k141_840_38. MetaNetX MNXR105260.

Genes: k141_677_38, k141_840_38